Vitamin B6 metabolism in Pantoea agglomerans 299R
Subsystem of AGORA2 Pantoea agglomerans 299R, a genome-scale metabolic model of Pantoea agglomerans 299R, version 2.01. It holds 13 reactions and 10 genes.
Reactions are grouped by the subsystem they have in other AGORA2 strains.

reaction | equation | compartment | EC | gene rule | PMID
E4PD: Erythrose 4-phosphate dehydrogenase | D-Erythrose 4-phosphate + H2O + NAD+ <=> 4-Phospho-D-erythronate + 2 H+ + NADH | cytoplasm | 1.2.1.72 | F385_RS13420 or F385_RS15095 | -
PERD: Erythronate 4-phosphate (4per) dehydrogenase | 4-Phospho-D-erythronate + NAD+ <=> H+ + NADH + 2-Oxo-3-hydroxy-4-phosphobutanoate | cytoplasm | 1.1.1.290 | F385_RS17695 | -
OHPBAT: O-Phospho-4-hydroxy-L-threonine:2-oxoglutarate aminotransferase | L-glutamate + 2-Oxo-3-hydroxy-4-phosphobutanoate <=> 2-Oxoglutarate + O-Phospho-4-hydroxy-L-threonine | cytoplasm | 2.6.1.52 | F385_RS03375 | -
4HTHRS: 4-Hydroxy-L-threonine synthase | H2O + O-Phospho-4-hydroxy-L-threonine => 4-Hydroxy-L-threonine + phosphate | cytoplasm | 4.2.3.1 | F385_RS19250 | -
PHTHRDH: NAD-dependent threonine 4-phosphate dehydrogenase | NAD+ + O-Phospho-4-hydroxy-L-threonine <=> 2-Amino-3-oxo-4-phosphonooxybutyrate + H+ + NADH | cytoplasm | 1.1.1.262 | F385_RS18775 or F385_RS19125 | -
PDX5PSYN: pyridoxine 5-phosphate synthase | 3-Amino-2-oxopropyl phosphate + 1-deoxy-D-xylulose 5-phosphate => 2 H2O + H+ + Pyridoxine 5-phosphate + phosphate | cytoplasm | 2.6.99.2 | F385_RS01560 | -
PDX5PO: Pyridoxine 5-Phosphate Oxidase | O2 + Pyridoxine 5-phosphate => Hydrogen peroxide + Pyridoxal 5-phosphate | cytoplasm | 1.4.3.5 | F385_RS02435 | -
PDX5PO2: pyridoxine 5-phosphate oxidase (anaerboic | NAD+ + Pyridoxine 5-phosphate => H+ + NADH + Pyridoxal 5-phosphate | cytoplasm | 1.4.3.5 | - | -
PLPS: Pyridoxine biosynthesis glutamine amidotransferase | Glyceraldehyde 3-phosphate + L-glutamine + D-ribulose 5-phosphate(2-) => L-glutamate + 3 H2O + H+ + phosphate + Pyridoxal 5-phosphate | cytoplasm | 2.4.2.- | - | -
PYDAMK: Pyridoxamine Kinase | ATP + Pyridoxamine => ADP + H+ + Pyridoxamine 5-phosphate | cytoplasm | 2.7.1.35 | F385_RS02445 | -
PYAM5POr: Pyridoxamine 5-Phosphate Oxidase | H2O + O2 + Pyridoxamine 5-phosphate => Hydrogen peroxide + Ammonium + Pyridoxal 5-phosphate | cytoplasm | 1.4.3.5 | F385_RS02435 | -
PYDXK: Pyridoxal Kinase | ATP + Pyridoxal => ADP + H+ + Pyridoxal 5-phosphate | cytoplasm | 2.7.1.35 | F385_RS02445 | -
PYDXNK: Pyridoxine Kinase | ATP + Pyridoxine => ADP + H+ + Pyridoxine 5-phosphate | cytoplasm | 2.7.1.35 | F385_RS02445 | -